Reactions with no subsystem in Atopobium parvulum (strain ATCC 33793 / DSM 20469 / JCM 10300 / VPI 0546) (part 2 of 3)
Subsystem of Path2Models BMID000000140485, a genome-scale metabolic model of Atopobium parvulum (strain ATCC 33793 / DSM 20469 / JCM 10300 / VPI 0546). It holds 338 reactions and 169 genes.

104. MNXR17217_i, EC 2.7.7.56, 2.7.7.8
   RNA + ribonucleoside diphosphate <=> RNA + phosphate  (intracellular)
   Genes: MetaCyc_GH57_815_MONOMER or MetaCyc_GH57_174_MONOMER

105. MNXR63945_i, EC 3.1.7.2
   H(+) + diphosphate(3-) + GTP <=> H(+) + guanosine 3'-diphosphate 5'-triphosphate + H2O  (intracellular)
   Genes: MetaCyc_GH57_533_MONOMER

106. MNXR63932_i, EC 2.7.7.41
   H(+) + a 1,2-diacylglycerol-3-phosphate + CTP(3-) <=> diphosphate(3-) + a CDP-2,3,4-saturated-diacylglycerol  (intracellular)
   Genes: MetaCyc_GH57_733_MONOMER

107. diphosphate phosphohydrolase, EC 3.6.1.1
   H(+) + 2 phosphate <=> diphosphate(3-) + H2O  (intracellular)
   Genes: MetaCyc_GH57_306_MONOMER
   KEGG R00004

108. MNXR22341_i, EC 6.2.1.3
   diphosphate(3-) + AMP + 3-[(3aS,4S,7aS)-7a-methyl-1,5-dioxo-octahydro-1H-inden-4-yl]propanoyl-CoA <=> CoA + ATP + 9,17-dioxo-1,2,3,4,10,19-hexanorandrostan-5-oate  (intracellular)

109. MNXR63196_i, EC 6.3.4.19
   2 H(+) + diphosphate(3-) + AMP + a [tRNAIle2]-2-lysidine34 <=> a [tRNAIle2]-cytidine34 + ATP + L-lysinium(1+)  (intracellular)
   Genes: MetaCyc_GH57_111_MONOMER

110. MNXR61938_i, EC 6.5.1.2
   DNA + NAD(+) + (deoxynucleotides)(m) <=> AMP + beta-nicotinamide D-ribonucleotide + (deoxynucleotides)(m)  (intracellular)
   Genes: MetaCyc_GH57_1146_MONOMER

111. MNXR64198_i
   thioredoxin <=> thioredoxin disulfide + 2 e(-)  (intracellular)

112. MNXR63856_i
   sn-glycerol 1-phosphate(2-) + a diacylglycerol prolipoprotein <=> a prolipoprotein + sn-glycerol 3-phosphate(2-)  (intracellular)
   Genes: MetaCyc_GH57_1026_MONOMER

113. MNXR63900_i, EC 1.1.5.3
   L-glutamine residue + sn-glycerol 3-phosphate(2-) <=> an ubiquinol + glycerone phosphate  (intracellular)

114. MNXR62271_i, EC 1.1.5.5
   ethanol + L-glutamine residue <=> an ubiquinol + acetaldehyde  (intracellular)
   Genes: MetaCyc_GH57_651_MONOMER

115. MNXR64189_i, EC 1.3.5.1
   succinate(2-) + L-glutamine residue <=> an ubiquinol + fumarate(2-)  (intracellular)

116. MNXR63948_i, EC 1.3.5.2, 1.3.99.11
   (S)-dihydroorotate + L-glutamine residue <=> an ubiquinol + orotate  (intracellular)
   Genes: MetaCyc_GH57_838_MONOMER

117. MNXR52112_i, EC 1.3.5.4
   succinate(2-) + a menaquinone <=> a menaquinol + fumarate(2-)  (intracellular)

118. MNXR63934_i, EC 1.3.5.3
   protoporphyrinogen(2-) + 3 a menaquinone <=> 3 a menaquinol + Protoporphyrin  (intracellular)

119. fluoroacetaldehyde:L-threonine aldehydetransferase, EC 2.2.1.8
   4-fluoro-L-threonine zwitterion + acetaldehyde <=> L-threonine zwitterion + fluoroacetaldehyde  (intracellular)
   KEGG R07247

120. fluoroacetaldehyde:NAD+ oxidoreductase, EC 1.2.1.69
   H2O + fluoroacetaldehyde + NAD(+) <=> 2 H(+) + NADH(2-) + fluoroacetate  (intracellular)
   KEGG R07156

121. MNXR22348_i
   NADH(2-) + H2O <=> (6S)-6beta-hydroxy-1,4,5,6-tetrahydronicotinamide adenine dinucleotide  (intracellular)

122. MNXR22349_i
   NADH(2-) + H2O <=> (6R)-6beta-hydroxy-1,4,5,6-tetrahydronicotinamide adenine dinucleotide  (intracellular)

123. MNXR22908_i, EC 1.1.1.1
   H(+) + NADH(2-) + 2-methylbutanal <=> 2-methylbutan-1-ol + NAD(+)  (intracellular)
   Genes: MetaCyc_GH57_651_MONOMER

124. MNXR62331_i, EC 1.2.1.27
   H(+) + NADH(2-) + bicarbonate + propanoyl-CoA <=> CoA + H2O + NAD(+) + (S)-methylmalonate semialdehyde  (intracellular)

125. RXN-14056
   (R)-methylmalonate-semialdehyde <=> (S)-methylmalonate semialdehyde  (intracellular)

126. MNXR26379_i, EC 1.17.1.4
   2 H(+) + NADH(2-) + urate <=> 9H-xanthine + H2O + NAD(+)  (intracellular)
   Genes: MetaCyc_GH57_248_MONOMER

127. MNXR21665_i
   H(+) + NADH(2-) + 5-chloro-5-deoxy-D-ribono-γ-lactone <=> 5-chloro-5-deoxy-D-ribose + NAD(+)  (intracellular)

128. RXN0-7024
   (-)-ureidoglycolate + NAD(+) <=> oxalurate + NADH(2-) + H(+)  (intracellular)

129. MNXR21331_i, EC 1.1.1.35
   H(+) + NADH(2-) + 4-hydroxybenzoyl-acetyl-CoA <=> 3-(4-hydroxyphenyl)-3-hydroxy-propionyl-CoA + NAD(+)  (intracellular)
   Genes: MetaCyc_GH57_184_MONOMER

130. MNXR61625_i
   CoA + 2-oxoglutarate + NAD(+) <=> NADH(2-) + CO(2) + succinyl-CoA  (intracellular)

131. MNXR61980_i, EC 2.3.1.46
   CoA + O-succinyl-L-homoserinate(1-) <=> L-homoserine zwitterion + succinyl-CoA  (intracellular)
   Genes: MetaCyc_GH57_80_MONOMER

132. MNXR64187_i, EC 6.2.1.5
   ADP + phosphate + succinyl-CoA <=> CoA + succinate(2-) + ATP  (intracellular)

133. MNXR63852_i, EC 2.3.1.61
   H(+) + a [2-oxoglutarate dehydrogenase E2 protein] N6-dihydrolipoyl-L-lysine + succinyl-CoA <=> CoA + a [2-oxoglutarate dehydrogenase E2 protein] N6-S-succinyldihydrolipoyl-L-lysine  (intracellular)

134. MNXR19607_i, EC 1.2.4.2
   2 H(+) + a [2-oxoglutarate dehydrogenase E2 protein] N6-lipoyl-L-lysine + 2-oxoglutarate <=> a [2-oxoglutarate dehydrogenase E2 protein] N6-S-succinyldihydrolipoyl-L-lysine + CO(2)  (intracellular)

135. MNXR63219_i
   H(+) + a 2(R)-hydroperoxy fatty acid <=> CO(2) + H2O + fatty aldehyde  (intracellular)

136. MNXR62453_i, EC 4.1.1.-
   CoA + oxidized ferredoxin + 5-chloro-4-hydroxy-2-oxopentanoate <=> 4-chloro-3-hydroxybutyryl-CoA + CO(2) + reduced ferredoxin  (intracellular)

137. MNXR21671_i, EC 4.2.1.-
   4-chloro-3-hydroxybutyryl-CoA <=> 4-chloro-crotonyl-CoA + H2O  (intracellular)

138. MNXR22886_i, EC 4.1.1.72
   H(+) + 3-methyl-2-oxobutanoate <=> CO(2) + isobutyraldehyde  (intracellular)

139. MNXR55115_i, EC 3.5.1.6
   H(+) + H(+) + 3-ureido-isobutyrate + H2O <=> CO(2) + NH4(+) + (R)-3-aminoisobutyric acid zwitterion  (intracellular)

140. R09094
   H(+) + formate <=> CO(2) + H2  (intracellular)
   KEGG R09094

141. MNXR61463_i, EC 1.2.4.4
   H(+) + 3-methyl-2-oxobutanoate + an [apo BCAA dehydrogenase E2 protein] N6-lipoyl-L-lysine <=> an [apo BCAA dehydrogenase E2 protein] N6-S-[2-methylpropanoyl]dihydrolipoyl-L-lysine + CO(2)  (intracellular)

142. MNXR19382_i, EC 2.3.1.168
   isobutyryl-CoA + an [apo BCAA dehydrogenase E2 protein] N6-dihydrolipoyl-L-lysine <=> an [apo BCAA dehydrogenase E2 protein] N6-S-[2-methylpropanoyl]dihydrolipoyl-L-lysine + CoA  (intracellular)

143. MNXR20389_i, EC 1.4.4.2
   glycine + a [glycine-cleavage complex H protein] N6-lipoyl-L-lysine <=> a [glycine-cleavage complex H protein] N6-aminomethyldihydrolipoyl-L-lysine + CO(2)  (intracellular)

144. MNXR20390_i, EC 2.1.2.10
   a [glycine-cleavage complex H protein] N6-aminomethyldihydrolipoyl-L-lysine + (6S)-5,6,7,8-tetrahydrofolate <=> a [glycine-cleavage complex H protein] N6-dihydrolipoyl-L-lysine + NH4(+) + (6R)-5,10-methylenetetrahydrofolate  (intracellular)

145. MNXR23378_i, EC 1.8.1.4
   H(+) + NADH(2-) + a [glycine-cleavage complex H protein] N6-lipoyl-L-lysine <=> a [glycine-cleavage complex H protein] N6-dihydrolipoyl-L-lysine + NAD(+)  (intracellular)

146. MNXR62629_i, EC 1.1.1.35
   H(+) + NADH(2-) + 3-oxohexanoyl-CoA <=> (S)-3-hydroxyhexanoyl-CoA + NAD(+)  (intracellular)
   Genes: MetaCyc_GH57_184_MONOMER

147. MNXR21100_i, EC 1.1.1.1
   H(+) + NADH(2-) + 3-methoxy-4-hydroxyphenylglycolaldehyde <=> 3-methoxy-4-hydroxyphenylglycol + NAD(+)  (intracellular)
   Genes: MetaCyc_GH57_651_MONOMER

148. MNXR62610_i, EC 1.1.1.35
   H(+) + NADH(2-) + 3-oxodecanoyl-CoA <=> (S)-3-hydroxydecanoyl-CoA + NAD(+)  (intracellular)
   Genes: MetaCyc_GH57_184_MONOMER

149. MNXR22914_i, EC 1.1.1.1
   H(+) + NADH(2-) + 3-methylthiopropanal <=> 3-methylthiopropanol + NAD(+)  (intracellular)
   Genes: MetaCyc_GH57_651_MONOMER

150. MNXR22345_i, EC 1.1.1.35
   H(+) + NADH(2-) + 3-[(3aS,4S,5R,7aS)-5-hydroxy-7a-methyl-1-oxo-octahydro-1H-inden-4-yl]-3-oxopropanoyl-CoA <=> NAD(+) + 3-[(3aS,4S,5R,7aS)-5-hydroxy-7a-methyl-1-oxo-octahydro-1H-inden-4-yl]-3-hydroxypropanoyl-CoA  (intracellular)
   Genes: MetaCyc_GH57_184_MONOMER

151. MNXR22344_i, EC 4.2.1.-
   H2O + (2E)-3-[(3aS,4S,5R,7aS)-5-hydroxy-7a-methyl-1-oxo-octahydro-1H-inden-4-yl]prop-2-enoyl-CoA <=> 3-[(3aS,4S,5R,7aS)-5-hydroxy-7a-methyl-1-oxo-octahydro-1H-inden-4-yl]-3-hydroxypropanoyl-CoA  (intracellular)

152. MNXR21032_i, EC 1.1.1.1
   H(+) + NADH(2-) + (5-hydroxyindol-3-yl)acetaldehyde <=> NAD(+) + 5-hydroxytryptophol  (intracellular)
   Genes: MetaCyc_GH57_651_MONOMER

153. Secondary_alcohol:NAD+ oxidoreductase, EC 1.1.1.1, 1.1.1.-
   H(+) + NADH(2-) + ketone <=> a secondary alcohol + NAD(+)  (intracellular)
   Genes: MetaCyc_GH57_651_MONOMER
   KEGG R00624

154. MNXR62675_i, EC 1.2.1.-
   H(+) + NADH(2-) + propanoyl-CoA <=> CoA + NAD(+) + propanal  (intracellular)
   Genes: MetaCyc_GH57_651_MONOMER

155. RXN66-478
   phytol + NAD(+) <=> phytenal: C20H38O + NADH(2-) + H(+)  (intracellular)
   Genes: MetaCyc_GH57_651_MONOMER

156. MNXR61444_i, EC 1.1.1.211, 1.1.1.35
   H(+) + NADH(2-) + 3-oxo-fatty acyl-CoA(4-) <=> a (3S)-3-hydroxyacyl-CoA + NAD(+)  (intracellular)
   Genes: MetaCyc_GH57_184_MONOMER

157. 3-Methylbutanol:NAD(P) oxidoreductase, EC 1.1.1.1, 1.1.1.265
   H(+) + NADH(2-) + 3-methylbutanal <=> isoamylol + NAD(+)  (intracellular)
   Genes: MetaCyc_GH57_651_MONOMER
   KEGG R05685

158. MNXR22918_i, EC 1.8.1.4
   H(+) + NADH(2-) + an [apo BCAA dehydrogenase E2 protein] N6-lipoyl-L-lysine <=> an [apo BCAA dehydrogenase E2 protein] N6-dihydrolipoyl-L-lysine + NAD(+)  (intracellular)

159. MNXR24110_i, EC 1.8.1.4
   H(+) + NADH(2-) + a [pyruvate dehydrogenase E2 protein] N6-lipoyl-L-lysine <=> a [pyruvate dehydrogenase E2 protein] N6-dihydrolipoyl-L-lysine + NAD(+)  (intracellular)

160. MNXR24111_i, EC 2.3.1.12
   CoA + a [pyruvate dehydrogenase E2 protein] N6-S-acetyldihydrolipoyl-L-lysine <=> a [pyruvate dehydrogenase E2 protein] N6-dihydrolipoyl-L-lysine + acetyl-CoA(4-)  (intracellular)

161. MNXR61851_i, EC 2.3.1.9
   CoA + acetoacetyl-CoA <=> 2 acetyl-CoA(4-)  (intracellular)

162. MNXR22346_i, EC 3.1.2.-
   H2O + 3-[(3aS,4S,5R,7aS)-5-hydroxy-7a-methyl-1-oxo-octahydro-1H-inden-4-yl]-3-oxopropanoyl-CoA <=> H(+) + 3-[(3aS,4S,5R,7aS)-5-hydroxy-7a-methyl-1-oxo-octahydro-1H-indene-4-carboxylate + acetyl-CoA(4-)  (intracellular)

163. MNXR61978_i, EC 2.3.1.48
   acetyl-CoA(4-) + MNXM94345_i <=> an acetylated histone + CoA  (intracellular)
   Genes: MetaCyc_GH57_935_MONOMER

164. MNXR22917_i, EC 1.8.1.4
   H(+) + NADH(2-) + a [2-oxoglutarate dehydrogenase E2 protein] N6-lipoyl-L-lysine <=> a [2-oxoglutarate dehydrogenase E2 protein] N6-dihydrolipoyl-L-lysine + NAD(+)  (intracellular)

165. 3-methyl-2-oxobutanoate:NAD+ oxidoreductase (CoA-mehtylpropanoylating), EC 1.2.1.25
   CoA + 3-methyl-2-oxobutanoate + NAD(+) <=> NADH(2-) + CO(2) + isobutyryl-CoA  (intracellular)
   KEGG R01210

166. MNXR24112_i, EC 1.2.4.1
   H(+) + pyruvate + a [pyruvate dehydrogenase E2 protein] N6-lipoyl-L-lysine <=> CO(2) + a [pyruvate dehydrogenase E2 protein] N6-S-acetyldihydrolipoyl-L-lysine  (intracellular)

167. MNXR62612_i
   Thiamine diphosphate + a [pyruvate dehydrogenase E2 protein] N6-S-acetyldihydrolipoyl-L-lysine <=> a [pyruvate dehydrogenase E2 protein] N6-lipoyl-L-lysine + 2-Hydroxyethyl-ThPP  (intracellular)

168. MNXR3069_i, EC 1.1.1.42
   D-threo-isocitrate(3-) + NADP(+) <=> CO(2) + 2-oxoglutarate + NADPH  (intracellular)

169. L-glutamate:ferredoxin oxidoreductase (deaminating), EC 1.4.7.1
   3 H(+) + NH4(+) + 2 reduced ferredoxin + 2-oxoglutarate <=> 2 oxidized ferredoxin + H2O + L-glutamate  (intracellular)
   Genes: MetaCyc_GH57_347_MONOMER
   KEGG R10086

170. hydrogen:ferredoxin oxidoreductase, EC 1.12.7.2, 1.12.99.-
   2 H(+) + reduced ferredoxin <=> oxidized ferredoxin + H2  (intracellular)
   Genes: MetaCyc_GH57_422_MONOMER
   KEGG R00019

171. MNXR37110_i, EC 6.3.2.17
   ATP + an N10-formyl-tetrahydrofolate + L-glutamate <=> ADP + an N10-formyl-tetrahydrofolate + phosphate  (intracellular)
   Genes: MetaCyc_GH57_647_MONOMER

172. MNXR22734_i, EC 6.3.4.3
   ADP + an N10-formyl-tetrahydrofolate + phosphate <=> a tetrahydrofolate-glutamate + ATP + formate  (intracellular)
   Genes: MetaCyc_GH57_643_MONOMER

173. GTP 7,8-8,9-dihydrolase, EC 3.5.4.16
   H2O + GTP <=> H(+) + formate + 7,8-dihydroneopterin 3'-triphosphate(4-)  (intracellular)
   Genes: MetaCyc_GH57_646_MONOMER
   KEGG R00424

174. Formyl-L-methionyl peptide amidohydrolase, EC 3.5.1.88
   H2O + formyl-L-methionyl peptide <=> H(+) + formate + methionyl peptide  (intracellular)
   Genes: MetaCyc_GH57_896_MONOMER
   KEGG R05635

175. glycinamide ribonucleotide transformylase, EC 2.1.2.-
   H(+) + N(2)-formyl-N(1)-(5-phospho-D-ribosyl)glycinamide(2-) + ADP + phosphate <=> ATP + formate + N(1)-(5-phospho-D-ribosyl)glycinamide(1-)  (intracellular)
   Genes: MetaCyc_GH57_39_MONOMER
   KEGG R06974

176. MNXR37108_i, EC 6.3.2.17
   a tetrahydrofolate-glutamate + ATP + L-glutamate <=> a tetrahydrofolate-glutamate + ADP + phosphate  (intracellular)
   Genes: MetaCyc_GH57_647_MONOMER

177. MNXR22733_i, EC 3.5.4.9
   5,10-methenyl-tetrahydropteroyl-[γ-Glu](n) + H2O <=> an N10-formyl-tetrahydrofolate  (intracellular)
   Genes: MetaCyc_GH57_645_MONOMER

178. MNXR37935_i, EC 6.3.2.17
   a 5,10-methylene-tetrahydrofolate + ATP + L-glutamate <=> a 5,10-methylene-tetrahydrofolate + ADP + phosphate  (intracellular)
   Genes: MetaCyc_GH57_647_MONOMER

179. MNXR63614_i, EC 6.3.5.11
   2 H2O + 2 ATP + 2 L-glutamine zwitterion + cobyrinate <=> 3 H(+) + 2 ADP + 2 L-glutamate + 2 phosphate + cob(II)yrinic acid a,c diamide(4-)  (intracellular)
   Genes: MetaCyc_GH57_1416_MONOMER

180. MNXR62024_i, EC 1.3.8.-
   H(+) + isobutyryl-CoA + FAD <=> H(+) + FADH2 + methylacrylyl-CoA  (intracellular)

181. MNXR62029_i, EC 4.2.1.17
   H2O + methylacrylyl-CoA <=> 3-hydroxy-2-methylpropanoyl-CoA(4-)  (intracellular)

182. 3-Hydroxy-2-methylpropanoyl-CoA hydrolase, EC 3.1.2.4
   H(+) + CoA + 3-hydroxy-2-isobutyrate <=> 3-hydroxy-2-methylpropanoyl-CoA(4-) + H2O  (intracellular)
   KEGG R03352

183. Cystathionine L-homocysteine-lyase (deaminating), EC 4.4.1.8
   H2O + cystathionine <=> homocysteine zwitterion + NH4(+) + pyruvate  (intracellular)
   Genes: APAR_RS03065 [Apar_0598]
   KEGG R01285

184. MNXR24226_i
   H(+) + NH4(+) <=> NH4(+)  (intracellular)

185. MNXR62931_i, EC 1.4.3.19
   H(+) + 2-iminoacetate + H2O <=> NH4(+) + glyoxylate  (intracellular)

186. ammonia:acceptor oxidoreductase, EC 1.7.99.1
   AH2 + hydroxylamine <=> NH4(+) + H2O + an oxidized electron acceptor  (intracellular)
   Genes: MetaCyc_GH57_769_MONOMER
   KEGG R00284

187. NADPH:acceptor oxidoreductase, EC 1.6.99.1, 1.6.99.6
   H(+) + NADPH + an oxidized electron acceptor <=> AH2 + NADP(+)  (intracellular)
   Genes: MetaCyc_GH57_1307_MONOMER
   KEGG R00282

188. (R)-2-hydroxy-acid:acceptor 2-oxidoreductase, EC 1.1.99.6
   pyruvate + AH2 <=> (R)-lactate + an oxidized electron acceptor  (intracellular)
   Genes: MetaCyc_GH57_1074_MONOMER
   KEGG R00297

189. MNXR62680_i, EC 1.3.99.-
   AH2 + (2E)-3-[(3aS,4S,5R,7aS)-5-hydroxy-7a-methyl-1-oxo-octahydro-1H-inden-4-yl]prop-2-enoyl-CoA <=> 5-hydroxy-3-[(3aS,4S,5R,7aS)-7a-methyl-1,5-dioxo-octahydro-1H-inden-4-yl]propanoyl-CoA + an oxidized electron acceptor  (intracellular)

190. MNXR22342_i, EC 1.1.1.145
   H(+) + NADPH + 3-[(3aS,4S,7aS)-7a-methyl-1,5-dioxo-octahydro-1H-inden-4-yl]propanoyl-CoA <=> 5-hydroxy-3-[(3aS,4S,5R,7aS)-7a-methyl-1,5-dioxo-octahydro-1H-inden-4-yl]propanoyl-CoA + NADP(+)  (intracellular)

191. NADPH:quinone oxidoreductase, EC 1.6.5.10, 1.6.5.2
   H(+) + a quinone + NADPH <=> a quinol + NADP(+)  (intracellular)
   Genes: MetaCyc_GH57_1307_MONOMER
   KEGG R07359

192. MNXR37177_i, EC 1.1.5.4
   a quinone + (S)-malate <=> a quinol + oxaloacetate  (intracellular)
   Genes: MetaCyc_GH57_58_MONOMER

193. MNXR6776_i, EC 4.1.1.31
   oxaloacetate + phosphate <=> bicarbonate + phosphoenolpyruvate  (intracellular)
   Genes: MetaCyc_GH57_1007_MONOMER

194. R07641, EC 6.3.4.16, 6.3.5.5
   2 H(+) + carbamoyl phosphate(2-) + 2 ADP + phosphate <=> NH4(+) + 2 ATP + bicarbonate  (intracellular)
   Genes: MetaCyc_GH57_634_MONOMER or MetaCyc_GH57_633_MONOMER
   KEGG R07641

195. 2,3-diaminopropanoate ammonia-lyase (adding water; pyruvate-forming), EC 4.3.1.15
   H(+) + 3-amino-L-alanine + H2O <=> 2 NH4(+) + pyruvate  (intracellular)
   Genes: MetaCyc_GH57_249_MONOMER
   KEGG R00195

196. MNXR21402_i
   N-acetylmuramoyl-L-alanyl-D-isoglutaminyl-N-(β-D-asparatyl)-L-lysyl-D-alanine-diphosphoundecaprenyl-N-acetylglucosamine + NH4(+) <=> N-acetylmuramoyl-L-alanyl-D-isoglutaminyl-N-(β-D-asparaginyl)-L-lysyl-D-alanine-diphosphoundecaprenyl-N-acetylglucosamine + H2O  (intracellular)

197. MNXR62355_i, EC 2.4.1.129
   H(+) + a peptidoglycan dimer (tetrapeptide) + Undecaprenyl diphosphate <=> 2 N-acetylmuramoyl-L-alanyl-D-isoglutaminyl-N-(β-D-asparaginyl)-L-lysyl-D-alanine-diphosphoundecaprenyl-N-acetylglucosamine  (intracellular)
   Genes: MetaCyc_GH57_491_MONOMER or MetaCyc_GH57_696_MONOMER or MetaCyc_GH57_1394_MONOMER

198. MNXR21404_i
   H(+) + N-acetylmuramoyl-L-alanyl-D-glutamyl-L-lysyl-D-alanine-diphosphoundecaprenyl-N-acetylglucosamine + NH4(+) <=> H(+) + N-acetylmuramoyl-L-alanyl-D-isoglutaminyl-L-lysyl-D-alanyl-diphosphoundecaprenyl-N-acetylglucosamine + H2O  (intracellular)

199. MNXR21403_i, EC 6.3.1.12
   H(+) + N-acetylmuramoyl-L-alanyl-D-isoglutaminyl-N-(β-D-asparatyl)-L-lysyl-D-alanine-diphosphoundecaprenyl-N-acetylglucosamine + ADP + phosphate <=> N-acetylmuramoyl-L-alanyl-D-isoglutaminyl-L-lysyl-D-alanyl-diphosphoundecaprenyl-N-acetylglucosamine + ATP + D-aspartate(1-)  (intracellular)

200. MNXR22557_i
   pyruvate + hydroxylamine <=> H2O + pyruvate oxime  (intracellular)

201. MNXR61854_i, EC 4.1.3.3
   pyruvate + N-acetyl-alpha-D-mannosamine <=> N-acetylneuraminate  (intracellular)
   Genes: MetaCyc_GH57_528_MONOMER

202. MNXR61920_i, EC 1.1.2.4
   2 H(+) + 2 a reduced c-type cytochrome + pyruvate <=> 2 ferricytochrome c + (R)-lactate  (intracellular)
   Genes: MetaCyc_GH57_58_MONOMER

203. MNXR61613_i, EC 2.7.3.9
   pyruvate + 3'-phospho-L-histidine <=> a [protein]-L-histidine + phosphoenolpyruvate  (intracellular)
   Genes: MetaCyc_GH57_619_MONOMER

204. MNXR19579_i, EC 2.7.13.3
   H(+) + a protein N-phospho-L-histidine + ADP <=> ATP + a [protein]-L-histidine  (intracellular)
   Genes: MetaCyc_GH57_96_MONOMER or MetaCyc_GH57_1080_MONOMER or MetaCyc_GH57_1116_MONOMER or MetaCyc_GH57_1276_MONOMER or MetaCyc_GH57_1380_MONOMER or MetaCyc_GH57_1399_MONOMER

205. MNXR62005_i, EC 2.7.1.69
   3'-phospho-L-histidine + alpha-lactose <=> lactose 6-phosphate + a [protein]-L-histidine  (intracellular)
   Genes: MetaCyc_GH57_475_MONOMER or MetaCyc_GH57_1101_MONOMER or MetaCyc_GH57_1297_MONOMER

206. MNXR61950_i, EC 2.7.1.69
   H2O + a [protein]-L-histidine + D-fructofuranose 1-phosphate(2-) <=> keto-D-fructose + 3'-phospho-L-histidine  (intracellular)
   Genes: MetaCyc_GH57_475_MONOMER or MetaCyc_GH57_1101_MONOMER or MetaCyc_GH57_1297_MONOMER

207. MNXR61610_i, EC 2.7.1.69
   sucrose + 3'-phospho-L-histidine <=> a [protein]-L-histidine + sugar phosphate  (intracellular)
   Genes: MetaCyc_GH57_475_MONOMER or MetaCyc_GH57_1101_MONOMER or MetaCyc_GH57_1297_MONOMER

208. MNXR62581_i, EC 1.6.5.2
   H(+) + plastoquinone-9 + NADPH <=> plastoquinol-9 + NADP(+)  (intracellular)

209. MNXR5632_i, EC 1.1.1.-, 1.1.1.42
   H(+) + oxalatosuccinate(3-) + NADPH <=> D-threo-isocitrate(3-) + NADP(+)  (intracellular)

210. MNXR444_i, EC 4.2.1.3
   H2O + cis-aconitate(3-) <=> D-threo-isocitrate(3-)  (intracellular)

211. MNXR62456_i, EC 2.6.1.-
   H(+) + an aminated amine donor + 3-[(1S)-cyclohex-3-en-1-yl)]-2-oxopropanoate <=> L-3-cyclohex-2'-enylalanine + a deaminated amine donor  (intracellular)

212. MNXR57496_i, EC 1.11.1.11
   H(+) + ascorbate + L-dehydroascorbate <=> 2 Ascorbate radical  (intracellular)

213. MNXR56782_i, EC 1.11.1.11
   2 H2O + 2 Ascorbate radical <=> 2 H(+) + 2 ascorbate + hydrogen peroxide  (intracellular)

214. MNXR22154_i, EC 1.11.1.11
   H(+) + 2 ascorbate + hydrogen peroxide <=> ascorbate + 2 H2O + L-dehydroascorbate  (intracellular)

215. MNXR22392_i
   H(+) + H2O + L-dehydroascorbate <=> dehydroascorbate (bicyclic form)  (intracellular)

216. MNXR22397_i
   3 H(+) + cyclic-2,3-O-oxalyl-L-threonate <=> dehydroascorbate (bicyclic form)  (intracellular)

217. MNXR22391_i
   H(+) + 2,3-diketogulonate <=> dehydroascorbate (bicyclic form)  (intracellular)

218. MNXR22393_i
   3 H(+) + L-threonate + oxalate(2-) <=> hydrogen peroxide + dehydroascorbate (bicyclic form)  (intracellular)

219. MNXR62124_i
   (S)-4,5-dihydroxypentane-2,3-dione <=> (2R,4S)-2-methyl-2,4-dihydroxydihydrofuran-3-one  (intracellular)

220. MNXR62125_i
   H2O + (2R,4S)-2-methyl-2,4-dihydroxydihydrofuran-3-one <=> (2R,4S)-2-methyltetrahydrofuran-2,3,3,4-tetrol  (intracellular)

221. MNXR63184_i
   2-acylglycerol <=> a monoacylglycerol  (intracellular)

222. MNXR62621_i
   H(+) + Fe(2+) + hydrogen peroxide <=> Fe(3+) + H2O + hydroxyl  (intracellular)

223. MNXR62372_i
   H(+) + 8-oxo-dGTP <=> dGTP(3-) + hydroxyl  (intracellular)

224. MNXR62371_i
   H(+) + 8-oxo-GTP <=> GTP + hydroxyl  (intracellular)

225. MNXR24366_i
   H2O + dGTP(3-) + an oxidized flavodoxin <=> a reduced flavodoxin + GTP  (intracellular)